workspaceWorkingMsiModel25Aug (franciscozorrilla/Chalmers-iGEM2018): Metabolism of xenobiotics by cytochrome P450
Organism: an organism or community that the file does not name
73 reactions.

1. HMR_6992, EC 1.14.14.1
   benzo[a]pyrene + H+ + NADPH + O2 → benzo[a]pyrene-9,10-oxide + H2O + NADP+  (system)

2. HMR_6997
   benzo[a]pyrene-9,10-oxide → 9-hydroxybenzo[a]pyrene  (system)

3. HMR_7000, EC 1.14.14.1
   9-hydroxybenzo[a]pyrene + H+ + NADPH + O2 → 9-hydroxybenzo[a]pyrene-4,5-oxide + H2O + NADP+  (system)

4. HMR_6993, EC 1.14.14.1
   benzo[a]pyrene + H+ + NADPH + O2 → benzo[a]pyrene-7,8-oxide + H2O + NADP+  (system)

5. HMR_6996, EC 3.3.2.9
   benzo[a]pyrene-7,8-oxide + H2O ⇌ benzo[a]pyrene-7,8-diol  (system)

6. HMR_6998, EC 2.5.1.18
   benzo[a]pyrene-7,8-diol + GSH → 7,8-dihydro-7-hydroxy-8-S-glutathionyl-benzo[a]pyrene + H2O  (system)

7. HMR_6999, EC 1.14.14.1
   benzo[a]pyrene-7,8-diol + H+ + NADPH + O2 → benzo[a]pyrene-7,8-dihydrodiol-9,10-oxide + H2O + NADP+  (system)

8. HMR_6994, EC 1.14.14.1
   benzo[a]pyrene + H+ + NADPH + O2 → benzo[a]pyrene-4,5-oxide + H2O + NADP+  (system)

9. HMR_6995, EC 2.5.1.18
   benzo[a]pyrene-4,5-oxide + GSH → 4,5-dihydro-4-hydroxy-5-S-glutathionyl-benzo[a]pyrene  (system)

10. HMR_7001, EC 1.14.14.1
   H+ + NADPH + naphthalene + O2 → (1R,2S)-naphthalene 1,2-oxide + H2O + NADP+  (system)

11. HMR_7003, EC 2.5.1.18
   (1R,2S)-naphthalene 1,2-oxide + GSH → (1R)-hydroxy-(2R)-glutathionyl-1,2-dihydronaphthalene  (system)

12. HMR_7004, EC 3.3.2.9
   (1R,2S)-naphthalene 1,2-oxide + H2O → 1,2-dihydronaphthalene-1,2-diol  (system)

13. HMR_7005, EC 1.3.1.20
   1,2-dihydronaphthalene-1,2-diol + NADP+ → H+ + NADPH + naphthalene-1,2-diol  (system)

14. HMR_7002, EC 1.14.14.1
   H+ + NADPH + naphthalene + O2 → (1S,2R)-naphthalene 1,2-oxide + H2O + NADP+  (system)

15. HMR_7013, EC 2.5.1.18
   (1S,2R)-naphthalene 1,2-oxide + GSH → (1S)-hydroxy-(2S)-glutathionyl-1,2-dihydronaphthalene  (system)

16. HMR_7014, EC 3.3.2.9
   (1S,2R)-naphthalene 1,2-oxide + H2O → 1,2-dihydronaphthalene-1,2-diol  (system)

17. HMR_7017, EC 1.14.14.1
   aflatoxin B1 + H+ + NADPH + O2 → aflatoxin Q1 + H2O + NADP+  (system)

18. HMR_7018, EC 1.14.14.1
   aflatoxin B1 + H+ + NADPH + O2 → aflatoxin M1 + H2O + NADP+  (system)

19. HMR_7019, EC 1.14.14.1
   aflatoxin M1 + H+ + NADPH + O2 → aflatoxin M1-8,9-epoxide + H2O + NADP+  (system)

20. HMR_7021, EC 1.14.14.1
   aflatoxin B1 + H+ + NADPH + O2 → aflatoxin B1-exo-8,9-epoxide + H2O + NADP+  (system)

21. HMR_7022, EC 2.5.1.18
   aflatoxin B1-exo-8,9-epoxide + GSH → aflatoxin B1-exo-8,9-epoxide-GSH  (system)

22. HMR_7023, EC 3.3.2.9
   aflatoxin B1-exo-8,9-epoxide + H2O → aflatoxin B1 diol  (system)

23. HMR_7024
   aflatoxin B1 diol → aflatoxin B1 dialdehyde  (system)

24. HMR_7025, EC 1.1.1.11
   aflatoxin B1 dialdehyde → 1,2,3,4-tetrahydro-alpha,7-dihydroxy-beta-(hydroxymethyl)-9-methoxy-3,4-dioxocyclopenta[c][1]benzopyran-6-propanal  (system)

25. HMR_7026, EC 1.1.1.11
   1,2,3,4-tetrahydro-alpha,7-dihydroxy-beta-(hydroxymethyl)-9-methoxy-3,4-dioxocyclopenta[c][1]benzopyran-6-propanal → 6-[2,3-dihydroxy-1-(hydroxymethyl)propyl]-1,2-dihydro-7-hydroxy-9-methoxy-cyclopenta[c][1]benzopyran-3,4-dione  (system)

26. HMR_7027, EC 1.1.1.11
   aflatoxin B1 dialdehyde → alpha-(1,2-dihydroxyethyl)-1,2,3,4-tetrahydro-7-hydroxy-9-methoxy-3,4-dioxocyclopenta[c][1]benzopyran-6-acetaldehyde  (system)

27. HMR_7028, EC 1.1.1.11
   alpha-(1,2-dihydroxyethyl)-1,2,3,4-tetrahydro-7-hydroxy-9-methoxy-3,4-dioxocyclopenta[c][1]benzopyran-6-acetaldehyde → 6-[2,3-dihydroxy-1-(hydroxymethyl)propyl]-1,2-dihydro-7-hydroxy-9-methoxy-cyclopenta[c][1]benzopyran-3,4-dione  (system)

28. HMR_7029, EC 2.5.1.18
   GSH + trichloroethene → hydrochloride + S-(1,2-dichlorovinyl)glutathione  (system)

29. HMR_7030, EC 1.14.14.1
   H+ + NADPH + O2 + trichloroethene → H2O + NADP+ + TAG epoxide  (system)

30. HMR_7033, EC 1.14.14.1
   H+ + NADPH + O2 + trichloroethene → chloral + H2O + NADP+  (system)

31. HMR_7034
   chloral + H2O → chloral hydrate  (system)

32. HMR_7035, EC 1.2.1.5
   chloral hydrate + NAD+ → H+ + NADH + trichloroacetate  (system)

33. HMR_7038, EC 1.1.1.1
   chloral hydrate + H+ + NADH → H2O + NAD+ + trichloroethanol  (system)

34. HMR_7036, EC 1.14.14.1
   2 H+ + 2 NADPH + 2 O2 + trichloroethanol → 3 H2O + 2 NADP+ + trichloroacetate  (system)

35. HMR_7039, EC 2.4.1.17
   trichloroethanol + UDP-glucuronate → trichloroethanol glucuronide + UDP  (system)

36. HMR_7040, EC 1.14.14.1
   bromobenzene + H+ + NADPH + O2 → bromobenzene-3,4-oxide + H2O + NADP+  (system)

37. HMR_7041, EC 2.5.1.18
   bromobenzene-3,4-oxide + GSH → 3,4-dihydro-3-hydroxy-4-S-glutathionyl bromobenzene  (system)

38. HMR_7042, EC 3.3.2.9
   bromobenzene-3,4-oxide + H2O → bromobenzene-3,4-dihydrodiol  (system)

39. HMR_7048, EC 1.14.14.1
   bromobenzene + H+ + NADPH + O2 → bromobenzene-2,3-oxide + H2O + NADP+  (system)

40. HMR_7050, EC 2.5.1.18
   bromobenzene-2,3-oxide + GSH → 2,3-dihydro-2-S-glutathionyl-3-hydroxy bromobenzene  (system)

41. HMR_7052, EC 1.14.14.1
   7,12-dimethylbenz[a]anthracene + H+ + NADPH + O2 → 1a,11b-dihydro-4,9-dimethylbenz[a]anthra[3,4-b]oxirene + H2O + NADP+  (system)

42. HMR_7055, EC 3.3.2.9
   1a,11b-dihydro-4,9-dimethylbenz[a]anthra[3,4-b]oxirene + H2O → trans-3,4-dihydro-3,4-dihydroxy-7,12-dimethylbenz[a]anthracene  (system)

43. HMR_7056, EC 1.14.14.1
   H+ + NADPH + O2 + trans-3,4-dihydro-3,4-dihydroxy-7,12-dimethylbenz[a]anthracene → (1aalpha,2beta,3alpha,11calpha)-1a,2,3,11c-tetrahydro-6,11-dimethylbenzo[6,7]phenanthro[3,4-b]oxirene-2,3-diol + H2O + NADP+  (system)

44. HMR_7053, EC 1.14.14.1
   7,12-dimethylbenz[a]anthracene + H+ + NADPH + O2 → 7-hydroxymethyl-12-methylbenz[a]anthracene + H2O + NADP+  (system)

45. HMR_7057, EC 2.8.2.14
   7-hydroxymethyl-12-methylbenz[a]anthracene + PAPS → 7-hydroxymethyl-12-methylbenz[a]anthracene sulfate + PAP  (system)

46. HMR_7054, EC 1.14.14.1
   7,12-dimethylbenz[a]anthracene + H+ + NADPH + O2 → 7,12-dimethylbenz[a]anthracene 5,6-oxide + H2O + NADP+  (system)

47. HMR_7058, EC 3.3.2.9
   7,12-dimethylbenz[a]anthracene 5,6-oxide + H2O → trans-5,6-dihydro-5,6-dihydroxy-7,12-dimethylbenz[a]anthracene  (system)

48. HMR_7059, EC 1.1.1.146, 1.1.1.184, 1.3.1.20
   4-(n-nitrosomethylamino)-1-(3-pyridyl)-1-butanone + H+ + NADPH → 4-(methylnitrosamino)-1-(3-pyridyl)-1-butanol + NADP+  (system)

49. HMR_7065, EC 2.4.1.17
   4-(methylnitrosamino)-1-(3-pyridyl)-1-butanol + UDP-glucuronate → 4-(methylnitrosamino)-1-(3-pyridyl)-1-butanol glucuronide + UDP  (system)

50. HMR_7066, EC 2.4.1.17
   4-(methylnitrosamino)-1-(3-pyridyl)-1-butanol + UDP-glucuronate → NNAL-N-glucuronide + UDP  (system)

51. HMR_7060, EC 1.14.14.1
   4-(n-nitrosomethylamino)-1-(3-pyridyl)-1-butanone + H+ + NADPH + O2 → 4-[(hydroxymethyl)nitrosoamino]-1-(3-pyridinyl)-1-butanone + H2O + NADP+  (system)

52. HMR_7078, EC 1.14.14.1
   1-nitronaphthalene + H+ + NADPH + O2 → 1-nitronaphthalene-5,6-oxide + H2O + NADP+  (system)

53. HMR_7079, EC 2.5.1.18
   1-nitronaphthalene-5,6-oxide + GSH → 1-nitro-5-hydroxy-6-glutathionyl-5,6-dihydronaphthalene  (system)

54. HMR_7080, EC 2.5.1.18
   1-nitronaphthalene-5,6-oxide + GSH → 1-nitro-5-glutathionyl-6-hydroxy-5,6-dihydronaphthalene  (system)

55. HMR_7081, EC 3.3.2.9
   1-nitronaphthalene-5,6-oxide + H2O → 1-nitro-5,6-dihydroxy-dihydronaphthalene  (system)

56. HMR_7082, EC 1.14.14.1
   1-nitronaphthalene + H+ + NADPH + O2 → 1-nitronaphthalene-7,8-oxide + H2O + NADP+  (system)

57. HMR_7083, EC 2.5.1.18
   1-nitronaphthalene-7,8-oxide + GSH → 1-nitro-7-hydroxy-8-glutathionyl-7,8-dihydronaphthalene  (system)

58. HMR_7084, EC 2.5.1.18
   1-nitronaphthalene-7,8-oxide + GSH → 1-nitro-7-glutathionyl-8-hydroxy-7,8-dihydronaphthalene  (system)

59. HMR_7088, EC 1.14.14.1
   1,1-dichloroethylene + H+ + NADPH + O2 → 2,2-dichloroacetaldehyde + H2O + NADP+  (system)

60. HMR_7089, EC 2.5.1.18
   2,2-dichloroacetaldehyde + GSH → S-(2,2-dichloro-1-hydroxy)ethyl glutathione  (system)

61. HMR_7099, EC 1.14.14.1
   1,2-dibromoethane + H+ + NADPH + O2 → 2-bromoacetaldehyde + H2O + hydrobromic acid + NADP+  (system)

62. HMR_7100, EC 2.5.1.18
   2-bromoacetaldehyde + GSH → hydrobromic acid + S-(formylmethyl)glutathione  (system)

63. HMR_8043, EC 1.14.14.1
   antipyrine + H+ + NADPH + 0.5 O2 → edaravone + methanol + NADP+  (system)

64. HMR_8052, EC 1.14.13.-
   H+ + NADPH + O2 + tolbutamide → 4-hydroxy-tolbutamide + H2O + NADP+  (system)

65. HMR_8055, EC 1.14.13.32
   H+ + NADPH + nifedipine + O2 → H2O + hydroxy-nifedipine + NADP+  (system)

66. HMR_8059, EC 1.14.14.1
   ebastine + H+ + NADPH + O2 → H2O + hydroxylated-ebastine + NADP+  (system)

67. HMR_8596, EC 1.14.13.80
   H+ + limonene + NADPH + O2 → (-)-trans-carveol + H2O + NADP+  (system)

68. HMR_8598, EC 1.14.13.80
   H+ + limonene + NADPH + O2 → H2O + NADP+ + perillyl alcohol  (system)

69. HMR_8601, EC 1.14.13.80
   (+)-alpha-pinene + H+ + NADPH + O2 → alpha-pinene-oxide + H2O + NADP+  (system)

70. HMR_6535, EC 1.11.1.7
   H+ + H2O + hypochlorite ⇌ chloride + H2O2  (system)

71. HMR_6536, EC 1.11.1.7
   H+ + hypochlorite + nitrite ⇌ H2O + nitryl-chloride  (system)

72. HMR_9569, EC 3.1.3.1, 3.1.3.2, 3.1.3.41
   4-nitrophenyl-phosphate + H2O → Pi + PNP  (system)

73. HMR_7688, EC 2.8.2.1
   PAPS + PNP → 4-nitrophenyl-sulfate + PAP  (system)